One subsystem of Morganella_morganii_subsp_morganii_KT (opencobra/cobratoolbox), a genome-scale metabolic model of Morganella morganii: 13 reactions and 14 genes.

1. ATP phosphoribosyltransferase, EC 2.4.2.17
   ATP + 5-Phospho-alpha-D-ribose 1-diphosphate => Diphosphate + 1-(5-Phosphoribosyl)-ATP  (cytosol)
   Genes: 1124991.3.peg.883 or 1124991.3.peg.888

2. phosphoribosyl-ATP pyrophosphatase, EC 3.6.1.31
   Water + 1-(5-Phosphoribosyl)-ATP => proton + Diphosphate + 1-(5-Phosphoribosyl)-AMP  (cytosol)
   Genes: g.24411.CDS.285 and g.24411.CDS.285

3. phosphoribosyl-AMP cyclohydrolase, EC 3.5.4.19
   Water + 1-(5-Phosphoribosyl)-AMP => 1-(5-Phosphoribosyl)-5-[(5-phosphoribosylamino)methylideneamino]imidazole-4-carboxamide  (cytosol)
   Genes: g.24411.CDS.285 and g.24411.CDS.285

4. 1-(5-phosphoribosyl)-5-[(5-phosphoribosylamino)methylideneamino)imidazole-4-carboxamide isomerase, EC 5.3.1.16
   1-(5-Phosphoribosyl)-5-[(5-phosphoribosylamino)methylideneamino]imidazole-4-carboxamide <=> 5-[(5-phospho-1-deoxyribulos-1-ylamino)methylideneamino]-1-(5-phosphoribosyl)imidazole-4-carboxamide  (cytosol)
   Genes: g.24411.CDS.95

5. Imidazole-glycerol-3-phosphate synthase, EC 2.4.2.-, 4.1.3.-, 4.3.2.
   L-glutamine + 5-[(5-phospho-1-deoxyribulos-1-ylamino)methylideneamino]-1-(5-phosphoribosyl)imidazole-4-carboxamide => proton + L-glutamate(1-) + 5-Amino-1-(5-Phospho-D-ribosyl)imidazole-4-carboxamide + D-erythro-1-(Imidazol-4-yl)glycerol 3-phosphate  (cytosol)
   Genes: 1124991.3.peg.884

6. imidazoleglycerol-phosphate dehydratase, EC 4.2.1.19
   D-erythro-1-(Imidazol-4-yl)glycerol 3-phosphate => Water + 3-(Imidazol-4-yl)-2-oxopropyl phosphate  (cytosol)
   Genes: 1124991.3.peg.885

7. Histidinol-phosphate aminotransferase (EC 2.6.1.9)
   2-Oxoglutarate + L-Histidinol phosphate <=> L-glutamate(1-) + 3-(Imidazol-4-yl)-2-oxopropyl phosphate  (cytosol)
   Genes: 1124991.3.peg.886

8. formimidoylglutamase, EC 3.5.3.8
   Water + proton + N-Formimidoyl-L-glutamate => L-glutamate(1-) + Formamide  (cytosol)
   Genes: g.24411.CDS.3012

9. histidinol-phosphatase, EC 3.1.3.15
   Water + L-Histidinol phosphate => hydrogenphosphate + L-Histidinol  (cytosol)
   Genes: 1124991.3.peg.534 or 1124991.3.peg.885

10. histidinol dehydrogenase, EC 1.1.1.23
   Water + 2 Nicotinamide adenine dinucleotide + L-Histidinol => 3 proton + 2 Nicotinamide adenine dinucleotide - reduced + L-histidine  (cytosol)
   Genes: 1124991.3.peg.881 or 1124991.3.peg.887

11. histidine decarboxylase, EC 4.1.1.22, 4.1.1.28
   proton + L-histidine => carbon dioxide + histamium  (cytosol)
   Genes: g.24411.CDS.190 or g.24411.CDS.1022

12. L-histidinol:NAD+ oxidoreductase
   Nicotinamide adenine dinucleotide + L-Histidinol <=> proton + Nicotinamide adenine dinucleotide - reduced + L-Histidinal  (cytosol)
   Genes: g.24411.CDS.656 or g.24411.CDS.656

13. L-histidinal:NAD+ oxidoreductase
   Water + Nicotinamide adenine dinucleotide + L-Histidinal => 2 proton + Nicotinamide adenine dinucleotide - reduced + L-histidine  (cytosol)
   Genes: g.24411.CDS.656 or g.24411.CDS.656

Genes: 1124991.3.peg.883, 1124991.3.peg.888, g.24411.CDS.3012, g.24411.CDS.190, g.24411.CDS.1022, 1124991.3.peg.881, 1124991.3.peg.887, g.24411.CDS.656, 1124991.3.peg.534, 1124991.3.peg.885, 1124991.3.peg.886, 1124991.3.peg.884, g.24411.CDS.285, g.24411.CDS.95

Subsystem: Histidine metabolism